One subsystem of AGORA2 Lactococcus lactis subsp cremoris A76, a genome-scale metabolic model of Lactococcus lactis subsp cremoris A76, version 2.01: 10 reactions and 9 genes.
Reactions are grouped by the subsystem they have in other AGORA2 strains.

1. 1,4-beta-D-Glucan glucohydrolase, EC 3.2.1.21
   cellobiose + H2O => 2 D-glucose  (cytoplasm)
   Genes: LLH_RS01125 or LLH_RS05060 or LLH_RS05290 or LLH_RS07040

2. beta-glucosidase (methyl-alpha-D-glucoside), EC 3.2.1.21
   H2O + alpha-Methyl-D-glucoside <=> D-glucose + methanol  (cytoplasm)
   Genes: LLH_RS07040 or LLH_RS01125 or LLH_RS05060 or LLH_RS05290

3. beta-glucosidase, EC 3.2.1.21
   H2O + beta-Methylglucoside <=> D-glucose + methanol  (cytoplasm)
   Genes: LLH_RS05060 or LLH_RS05290 or LLH_RS01125 or LLH_RS07040

4. Maltose phosphorylase, EC 2.4.1.8
   Maltose + phosphate <=> beta D-Glucose 1-phosphate + D-glucose  (cytoplasm)
   Genes: LLH_RS03920 and LLH_RS03920

5. alpha,alpha-Trehalose:orthophosphate beta-D-glucosyltransferase, EC 2.4.1.64
   phosphate + Trehalose <=> beta D-Glucose 1-phosphate + D-glucose  (cytoplasm)
   Genes: LLH_RS03920 and LLH_RS03920

6. glycogen phosphorylase
   Glycogen + phosphate => D-Glucose 1-phosphate  (cytoplasm)
   Genes: LLH_RS08900

7. trehalose 6-phosphate:phosphate b-D-glucosyltransferase, EC 2.4.1.216
   phosphate + alpha,alpha-Trehalose 6-phosphate <=> D-Glucose 1-phosphate + D-Glucose 6-phosphate  (cytoplasm)
   Genes: LLH_RS02470

8. Alpha-Glucosidase, EC 3.2.1.20
   H2O + Maltose => 2 D-glucose  (cytoplasm)
   Genes: LLH_RS03915

9. maltose-6-phosphate hydrolase, EC 3.2.1.122
   H2O + Maltose 6-phosphate => D-Glucose 6-phosphate + D-glucose  (cytoplasm)

10. maltose O-acetyltransferase, EC 2.3.1.79
   Acetyl-CoA + Maltose <=> Acetyl-maltose + CoA  (cytoplasm)
   Genes: LLH_RS03905

Subsystem: Starch and sucrose metabolism